1252_or_mb1_mdr_rdr_dp_mb2_lib_bz_fix (JorgeAEP/JorgeEspejel_MasterThesis): Exchange and demand reactions
Organism: an organism or community that the file does not name
253 reactions.

Boundary reactions, extracellular space, both ways: 2-Dehydro-D-gluconate; N 2 methyl 3 5 dinitrophenyl 4 methyl 3 5 dinitroaniline; N N bis 3 5 dinitrotolyl amine; 3 Hydroxy 4 acetylthiobutanoic acid; 3-Methylbutanoic acid; 4-Aminobutanoate; P-Cresol; 4-Hydroxybenzoate; 4 Oxopentanoate; 5'-deoxyribose; 6 acetylthiohexanoic acid; L-alanine-D-glutamate; Alpha L Arabinan; 3 Hydroxy 4Z decenic acid; 3 hydroxyheptanoic acid; 3 Hydroxy 10 phenyldecanoic acid; 3 Hydroxy 7 phenylheptanoic acid; 3 Hydroxy 9 phenylnonanoic acid; 3 Hydroxy 8 phenyloctanoic acid; 3 Hydroxypentanoic acid; 4-aminobenzoate-glutamate; L Arabinitol; Acetate; Acetaldehyde; N-Acetyl-D-glucosamine; R Acetoin; Adenosine; Silver; Agmatine; 2-Oxoglutarate; Ala L asp L; Ala L glu L; Ala-L-Thr-L; D-Alanine; L-Alanine; Ala-Gln; Ala-His; Ala-Leu; D-Alanyl-D-alanine; L-alanylglycine; L alaninylhistidine; L alaninylleucine; L alaninylthreonine; L alaninyltryptophan; Ampicillin; L-Arabinose; Arbutin 6-phosphate; Arbutin; L-Arginine; L-Asparagine; Arsenite; Arsenate; D-Aspartate; L-Aspartate; Butyrate (n-C4:0); Butanesulfonate; Benzoate; Benzyl alcohol; Calcium; Cadmium; Cellobiose; Cys Gly; Methanethiol; Choline; Trans-Cinnamate; Citrate; Chloride; Chloramphenicol; Carboxymycobactin T (R=8 carbon, final carbon is carboxyl group); CO2; Carbon monoxide; Co2+; Coniferol; L-Carnitine; Copper; L-Cysteine; Cytidine; Deoxyadenosine; Decanoate (n-C10:0); Deoxycytidine; Dodecanoate (n-C12:0); Dextrin; Deoxyguanosine; Deoxyinosine; Doxorubicin; Deoxyribose; Deoxyuridine; 1-deoxy-D-xylulose; Enterochelin; Ethanol; Formaldehyde; Iron(III) chelated carboxymycobactin T (R=8 carbon, final carbon is carboxyl group); Fe2+; Iron (Fe3+); Fe(III)dicitrate; Ferrypyoverdine P putida KT2440 specific; Fe-enterobactin; Ferulate; Formate; D-Fructose; L-Fucose; L-fuculose; Fumarate; Fusidic acid; Sn-Glycero-3-phosphocholine; D-Galactose; D-Galactonate; D-Galacturonate; D-Glucosamine; D-Glucose; D-Glucuronate; L-Glutamine; L-Glutamate; Beta-1,3/1,4-glucan (Barley, n=4, Glc beta1->3,4 Glc); Beta-1,3/1,4-glucan (Barley, n=6, Glc beta1->3,4 Glc); Gly asn L; Gly asp L; Gly-Cys; Glycine; Gly-Gln; Gly glu L; Gly-Leu; Gly-Met; Gly-Phe; Gly pro L C7H12N2O3; Gly-Tyr; Glycine betaine; Glycerol 2-phosphate; Glycerol 3-phosphate; Glycerol; Glycolate; L glycinylglutamine; L glycinylglutamate; Glycine-glycine-glutamine tripeptide; L Glycinylmethionine; Glycylphenylalanine; L glycinylserine; Reduced glutathione; Guanine; Hydrogen; H2O; Hydrogen sulfide; H+; Hexanesulfonate; L-Histidine; L histidinylglycine; L histidinylhistidine; Heptanoate; Hexanoate (n-C6:0); Hypoxanthine.
Boundary reactions, extracellular space, both ways: Isobutyrate; Indole 3 acetaldehyde; L-Isoleucine; Indole 3 acetate; Indole; Myo-Inositol; Isethionic acid; Potassium; Lactose; L-Leucine; Leucylleucine; Laminaribiose; Linoleic acid (all cis C18:2) n-6; L-Lysine; Lysine-glutamine-glycine tripeptide; M-Xylene; L-Malate; Maltose; Maltoheptaose; Maltohexaose; Maltotriose; D-Mannose; Mannotetraose; Methanol; Met L ala L C8H16N2O3S; D-Methionine; L-Methionine; Magnesium; Manganese; D-Mannitol; Molybdate; Methanesulfonate; (2R,4S)-2-methyl-2,3,3,4-tetrahydroxytetrahydrofuran; Sodium; Nicotinate; Ammonium; Nickel; Nitrite; Nitrate; Nonanoate; Novobiocin; O2; Octanoate (n-C8:0); Ornithine; Oxalate; P-methyltoluene; Phenylethyl alcohol; Phenol palmitic acid; L-Phenylalanine; 10 Phenyldecanoic acid; 7 Phenylheptanoic acid; 6 Phenylhexanoic acid; Protoheme; 9 Phenylnonanoic acid; 8 Phenyloctanoic acid; 5 phenylvaleric acid; Phosphate; (R)-Pantothenate; Propionate (n-C3:0); Phenol phthiocerol dimycocerosate (Mtb); L-Proline; L-Prolinylglycine; Pentanoate; Putrescine; Petroselaidic acid; Pyoverdine P putida specific; Pyruvate; D-Ribose; Sulfur; Salmochelin-S4; Salmochelin-S4-Fe-III; D-Sorbitol; Selenate; L-Serine; Serine-glutamine-glycine tripeptide; Siroheme; Shikimate; Selenite; Sulfite; Sulfate; Spermidine; Sucrose; Taurine; L-Threonine; Thymidine; 2 4 6 Trinitrotoluene; Toluene; Trehalose; L-Tryptophan; Thiosulfate; Tetradecanoate (n-C14:0); Tetradecenoate (n-C14:1); Tetracycline; L-Tyrosine; Uridine; L-Valine; Xanthosine; Xylotriose; D-Xylose; Xylan (4 backbone units, 1 glcur side chain); Xylan (8 backbone units, 2 glcur side chain); Xylobiose; Zinc.